Sphingolipid metabolism - Halomonas sp. FeN2
KEGG pathway hafn00600
Organism: Halomonas sp. FeN2 (Prokaryotes > Bacteria > other Gammaproteobacteria > Halomonas)
Projected from a reference pathway through KEGG orthologs, so not all of it need apply to this organism.
Only part of this genome's gene assignments is listed here.
Class: Metabolism > Lipid metabolism

Reactions
- 3-Dehydrosphinganine => Sphinganine. Sphinganine + NADP+ <=> 3-Dehydrosphinganine + NADPH + H+ (R02978, EC 1.1.1.102). Catalysed by 3-dehydrosphinganine reductase: KF947_16025.
